A KEGG organism pathway
Organism: Bergeyella cardium (Prokaryotes > Bacteria > Bacteroidota > Bergeyella)
Derived from the reference map by orthology, which does not show that the pathway is active here.

[Reaction sequence 1 (genes listed for only part of it)]
1. GTP => Formamidopyrimidine nucleoside triphosphate. GTP + H2O <=> Formamidopyrimidine nucleoside triphosphate (R00428, EC 3.5.4.16). Catalysed by GTP cyclohydrolase IA: folE (DBX24_03095).
2. Formamidopyrimidine nucleoside triphosphate => 2,5-Diaminopyrimidine nucleoside triphosphate. Formamidopyrimidine nucleoside triphosphate + H2O <=> 2,5-Diaminopyrimidine nucleoside triphosphate + Formate (R05046, EC 3.5.4.16). Catalysed by GTP cyclohydrolase IA: folE.
3. 2,5-Diaminopyrimidine nucleoside triphosphate <=> 2,5-Diamino-6-(5'-triphosphoryl-3',4'-trihydroxy-2'-oxopentyl)-amino-4-oxopyrimidine (R05048, EC 3.5.4.16). Catalysed by GTP cyclohydrolase IA: folE.
4. 2,5-Diamino-6-(5'-triphosphoryl-3',4'-trihydroxy-2'-oxopentyl)-amino-4-oxopyrimidine => 7,8-Dihydroneopterin 3'-triphosphate. 7,8-Dihydroneopterin 3'-triphosphate + H2O <=> 2,5-Diamino-6-(5'-triphosphoryl-3',4'-trihydroxy-2'-oxopentyl)-amino-4-oxopyrimidine (R04639, EC 3.5.4.16). Catalysed by GTP cyclohydrolase IA: folE.
5. 7,8-Dihydroneopterin 3'-triphosphate => Dihydroneopterin phosphate. Reaction R04638. No gene is listed for this step.
6. Dihydroneopterin phosphate => 7,8-Dihydroneopterin. Reaction R04621. No gene is listed for this step.
Alternative to steps 5-6: 7,8-Dihydroneopterin 3'-triphosphate => 7,8-Dihydroneopterin. 7,8-Dihydroneopterin 3'-triphosphate + 3 H2O <=> 7,8-Dihydroneopterin + 3 Orthophosphate (R04620, EC 3.1.3.1). Catalysed by alkaline phosphatase: DBX24_01620.
7. 7,8-Dihydroneopterin => 6-(Hydroxymethyl)-7,8-dihydropterin. 7,8-Dihydroneopterin <=> Glycolaldehyde + 6-(Hydroxymethyl)-7,8-dihydropterin (R03504, EC 4.1.2.25). Catalysed by 7,8-dihydroneopterin aldolase/epimerase/oxygenase: folB (DBX24_07165).
8. 6-(Hydroxymethyl)-7,8-dihydropterin => 6-Hydroxymethyl-7,8-dihydropterin diphosphate. ATP + 6-(Hydroxymethyl)-7,8-dihydropterin <=> AMP + 6-Hydroxymethyl-7,8-dihydropterin diphosphate (R03503, EC 2.7.6.3). Catalysed by 2-amino-4-hydroxy-6-hydroxymethyldihydropteridine diphosphokinase: folK (DBX24_02110).
9. From the product of step 7: 6-(Hydroxymethyl)-7,8-dihydropterin => Dihydropteroate. 6-(Hydroxymethyl)-7,8-dihydropterin + 4-Aminobenzoate <=> Dihydropteroate + H2O (R03066, EC 2.5.1.15). Catalysed by dihydropteroate synthase: folP (DBX24_02055).
10. From the product of step 8: 6-Hydroxymethyl-7,8-dihydropterin diphosphate => Dihydropteroate. 6-Hydroxymethyl-7,8-dihydropterin diphosphate + 4-Aminobenzoate <=> Diphosphate + Dihydropteroate (R03067, EC 2.5.1.15). Catalysed by dihydropteroate synthase: folP.
11. Dihydropteroate => Dihydrofolate. ATP + Dihydropteroate + L-Glutamate <=> ADP + Orthophosphate + Dihydrofolate (R02237, EC 6.3.2.12, 6.3.2.17). Catalysed by dihydrofolate synthase / folylpolyglutamate synthase: DBX24_05005.
12. Dihydrofolate <=> Tetrahydrofolate. Tetrahydrofolate + NAD+ <=> Dihydrofolate + NADH + H+ (R00936, EC 1.5.1.3). Catalysed by dihydrofolate reductase: DBX24_08345. Alternatively: Tetrahydrofolate + NADP+ <=> Dihydrofolate + NADPH + H+ (R00939, EC 1.5.1.3). Catalysed by dihydrofolate reductase: DBX24_08345.

[Reaction sequence 2]
1. UMP <=> UDP. ATP + UMP <=> ADP + UDP (R00158, EC 2.7.4.22). Catalysed by uridylate kinase: DBX24_01105.
2. UDP <=> UTP. ATP + UDP <=> ADP + UTP (R00156, EC 2.7.4.6). Catalysed by nucleoside-diphosphate kinase: DBX24_06430.
3. UTP => CTP. ATP + UTP + Ammonia <=> ADP + Orthophosphate + CTP (R00571, EC 6.3.4.2). Catalysed by CTP synthase: DBX24_08780. Alternatively: ATP + UTP + L-Glutamine + H2O <=> ADP + Orthophosphate + CTP + L-Glutamate (R00573, EC 6.3.4.2). Catalysed by CTP synthase: DBX24_08780.
4. CTP <=> CDP. ATP + CDP <=> ADP + CTP (R00570, EC 2.7.4.6). Catalysed by nucleoside-diphosphate kinase: DBX24_06430.

[Reaction sequence 3]
1. Pantothenate => D-4'-Phosphopantothenate. ATP + Pantothenate <=> ADP + D-4'-Phosphopantothenate (R03018, EC 2.7.1.33). Catalysed by type III pantothenate kinase: DBX24_01480.
2. D-4'-Phosphopantothenate => (R)-4'-Phosphopantothenoyl-L-cysteine. CTP + D-4'-Phosphopantothenate + L-Cysteine <=> CMP + Diphosphate + (R)-4'-Phosphopantothenoyl-L-cysteine (R04231, EC 6.3.2.5). Catalysed by phosphopantothenoylcysteine decarboxylase / phosphopantothenate---cysteine ligase: coaBC (DBX24_02970).
3. (R)-4'-Phosphopantothenoyl-L-cysteine => Pantetheine 4'-phosphate. (R)-4'-Phosphopantothenoyl-L-cysteine <=> Pantetheine 4'-phosphate + CO2 (R03269, EC 4.1.1.36). Catalysed by phosphopantothenoylcysteine decarboxylase / phosphopantothenate---cysteine ligase: coaBC.
4. Pantetheine 4'-phosphate => Dephospho-CoA. ATP + Pantetheine 4'-phosphate <=> Diphosphate + Dephospho-CoA (R03035, EC 2.7.7.3). Catalysed by pantetheine-phosphate adenylyltransferase: coaD (DBX24_07855).
5. Dephospho-CoA => CoA. ATP + Dephospho-CoA <=> ADP + CoA (R00130, EC 2.7.1.24). Catalysed by dephospho-CoA kinase: DBX24_04495.

[Reaction sequence 4]
1. IMP => N6-(1,2-Dicarboxyethyl)-AMP. GTP + IMP + L-Aspartate <=> GDP + Orthophosphate + N6-(1,2-Dicarboxyethyl)-AMP (R01135, EC 6.3.4.4). Catalysed by adenylosuccinate synthase: DBX24_09060.
2. N6-(1,2-Dicarboxyethyl)-AMP => AMP. N6-(1,2-Dicarboxyethyl)-AMP <=> Fumarate + AMP (R01083, EC 4.3.2.2). Catalysed by adenylosuccinate lyase: DBX24_07765.
3. AMP => ADP. ATP + AMP <=> 2 ADP (R00127, EC 2.7.4.3). Catalysed by adenylate kinase: DBX24_00525.
4. ADP => ATP. ATP + NDP <=> ADP + Nucleoside triphosphate (R00331, EC 2.7.4.6). Catalysed by nucleoside-diphosphate kinase: DBX24_06430.

[Reaction sequence 5]
1. Octanoyl-[acp] => [Lipoyl-carrier protein E2]-N6-octanoyl-L-lysine. Octanoyl-[acp] + Lipoyl-carrier protein E2 <=> [Lipoyl-carrier protein E2]-N6-octanoyl-L-lysine + Acyl-carrier protein (R12427, EC 2.3.1.181). Catalysed by lipoyl(octanoyl) transferase: lipB (DBX24_00120).
2. [Lipoyl-carrier protein E2]-N6-octanoyl-L-lysine => Enzyme N6-(dihydrolipoyl)lysine. [Lipoyl-carrier protein E2]-N6-octanoyl-L-lysine + [Fe-S] cluster scaffold protein carrying a [4Fe-4S]2+ cluster + 2 S-Adenosyl-L-methionine + 2 Reduced [2Fe-2S] ferredoxin + 8 H+ <=> Enzyme N6-(dihydrolipoyl)lysine + [Fe-S] cluster scaffold protein + 2 Hydrogen sulfide + 4 Fe2+ + 2 L-Methionine + 2 5'-Deoxyadenosine + 2 Oxidized [2Fe-2S] ferredoxin (R12423, EC 2.8.1.8). Catalysed by lipoyl synthase: lipA (DBX24_09270).
3. From the substrate of step 1: Octanoyl-[acp] => [Glycine cleavage system H]-N6-octanoyl-L-lysine. Octanoyl-[acp] + Glycine cleavage system H <=> [Glycine cleavage system H]-N6-octanoyl-L-lysine + Acyl-carrier protein (R12428, EC 2.3.1.181). Catalysed by lipoyl(octanoyl) transferase: lipB.
4. [Glycine cleavage system H]-N6-octanoyl-L-lysine => Dihydrolipoylprotein. [Glycine cleavage system H]-N6-octanoyl-L-lysine + [Fe-S] cluster scaffold protein carrying a [4Fe-4S]2+ cluster + 2 S-Adenosyl-L-methionine + 2 Reduced [2Fe-2S] ferredoxin + 8 H+ <=> Dihydrolipoylprotein + [Fe-S] cluster scaffold protein + 2 Hydrogen sulfide + 4 Fe2+ + 2 L-Methionine + 2 5'-Deoxyadenosine + 2 Oxidized [2Fe-2S] ferredoxin (R12424, EC 2.8.1.8). Catalysed by lipoyl synthase: lipA.

[Reaction sequence 6]
1. L-Glutamate => L-Glutamyl-tRNA(Glu). tRNA(Glu) + L-Glutamate + ATP <=> L-Glutamyl-tRNA(Glu) + Diphosphate + AMP (R05578, EC 6.1.1.24). Catalysed by nondiscriminating glutamyl-tRNA synthetase: DBX24_02900.
2. L-Glutamyl-tRNA(Glu) => (S)-4-Amino-5-oxopentanoate. L-Glutamyl-tRNA(Glu) + NADPH + H+ <=> (S)-4-Amino-5-oxopentanoate + tRNA(Glu) + NADP+ (R04109, EC 1.2.1.70). Catalysed by glutamyl-tRNA reductase: hemA (DBX24_05020).
3. (S)-4-Amino-5-oxopentanoate => 5-Aminolevulinate. 5-Aminolevulinate <=> (S)-4-Amino-5-oxopentanoate (R02272, EC 5.4.3.8). Catalysed by glutamate-1-semialdehyde 2,1-aminomutase: hemL (DBX24_03890).
4. 5-Aminolevulinate => Porphobilinogen. 2 5-Aminolevulinate <=> Porphobilinogen + 2 H2O (R00036, EC 4.2.1.24). Catalysed by porphobilinogen synthase: hemB (DBX24_01800).
5. Porphobilinogen => Hydroxymethylbilane. 4 Porphobilinogen + H2O <=> Hydroxymethylbilane + 4 Ammonia (R00084, EC 2.5.1.61). Catalysed by hydroxymethylbilane synthase: hemC (DBX24_05025).
6. Hydroxymethylbilane => Uroporphyrinogen III. Hydroxymethylbilane <=> Uroporphyrinogen III + H2O (R03165, EC 4.2.1.75). Catalysed by uroporphyrinogen-III synthase: DBX24_05030, DBX24_05115.
7. Uroporphyrinogen III => Coproporphyrinogen III. Uroporphyrinogen III <=> Coproporphyrinogen III + 4 CO2 (R03197, EC 4.1.1.37). Catalysed by uroporphyrinogen decarboxylase: hemE (DBX24_05035).
8. Coproporphyrinogen III => Protoporphyrinogen IX. Coproporphyrinogen III + 2 S-Adenosyl-L-methionine <=> Protoporphyrinogen IX + 2 CO2 + 2 L-Methionine + 2 5'-Deoxyadenosine (R06895, EC 1.3.98.3). Catalysed by oxygen-independent coproporphyrinogen III oxidase: hemN (DBX24_00675).
9. Protoporphyrinogen IX => Protoporphyrin. Protoporphyrinogen IX + 3 Acceptor <=> Protoporphyrin + 3 Reduced acceptor (R12605, EC 1.3.99.-). Catalysed by protoporphyrinogen IX oxidase: DBX24_00040.
10. Protoporphyrin => Heme. Protoporphyrin + Fe2+ <=> Heme + 2 H+ (R00310, EC 4.98.1.1). Catalysed by protoporphyrin/coproporphyrin ferrochelatase: DBX24_04970.

[Reaction sequence 7 (genes listed for only part of it)]
1. GTP => 2,5-Diamino-6-(5-phospho-D-ribosylamino)pyrimidin-4(3H)-one. GTP + 4 H2O <=> Formate + 2,5-Diamino-6-(5-phospho-D-ribosylamino)pyrimidin-4(3H)-one + 2 Orthophosphate (R00425, EC 3.5.4.25). Catalysed by GTP cyclohydrolase II: ribA (DBX24_02215); 3,4-dihydroxy 2-butanone 4-phosphate synthase / GTP cyclohydrolase II: ribB (DBX24_02910).
2. 2,5-Diamino-6-(5-phospho-D-ribosylamino)pyrimidin-4(3H)-one => 5-Amino-6-(5'-phosphoribosylamino)uracil. 2,5-Diamino-6-(5-phospho-D-ribosylamino)pyrimidin-4(3H)-one + H2O <=> 5-Amino-6-(5'-phosphoribosylamino)uracil + Ammonia (R03459, EC 3.5.4.26). Catalysed by diaminohydroxyphosphoribosylaminopyrimidine deaminase / 5-amino-6-(5-phosphoribosylamino)uracil reductase: ribD (DBX24_00125).
3. 5-Amino-6-(5'-phosphoribosylamino)uracil => 5-Amino-6-(5'-phospho-D-ribitylamino)uracil. 5-Amino-6-(5'-phospho-D-ribitylamino)uracil + NADP+ <=> 5-Amino-6-(5'-phosphoribosylamino)uracil + NADPH + H+ (R03458, EC 1.1.1.193). Catalysed by diaminohydroxyphosphoribosylaminopyrimidine deaminase / 5-amino-6-(5-phosphoribosylamino)uracil reductase: ribD.
4. 5-Amino-6-(5'-phospho-D-ribitylamino)uracil => 5-Amino-6-(1-D-ribitylamino)uracil. Reaction R07280. No gene is listed for this step.
5. New starting compound: D-Ribulose 5-phosphate => L-3,4-Dihydroxybutan-2-one 4-phosphate. D-Ribulose 5-phosphate <=> L-3,4-Dihydroxybutan-2-one 4-phosphate + Formate (R07281, EC 4.1.99.12). Catalysed by 3,4-dihydroxy 2-butanone 4-phosphate synthase / GTP cyclohydrolase II: ribB.
6. 5-Amino-6-(1-D-ribitylamino)uracil + L-3,4-Dihydroxybutan-2-one 4-phosphate => 6,7-Dimethyl-8-(D-ribityl)lumazine. 5-Amino-6-(1-D-ribitylamino)uracil + L-3,4-Dihydroxybutan-2-one 4-phosphate <=> 6,7-Dimethyl-8-(D-ribityl)lumazine + 2 H2O + Orthophosphate (R04457, EC 2.5.1.78). Catalysed by 6,7-dimethyl-8-ribityllumazine synthase: DBX24_02840.
7. 6,7-Dimethyl-8-(D-ribityl)lumazine => Riboflavin. 2 6,7-Dimethyl-8-(D-ribityl)lumazine <=> Riboflavin + 5-Amino-6-(1-D-ribitylamino)uracil (R00066, EC 2.5.1.9). Catalysed by riboflavin synthase: DBX24_07825.
8. Riboflavin => FMN. ATP + Riboflavin <=> ADP + FMN (R00549, EC 2.7.1.26). Catalysed by riboflavin kinase / FMN adenylyltransferase: DBX24_01425.
9. FMN => FAD. ATP + FMN <=> Diphosphate + FAD (R00161, EC 2.7.7.2). Catalysed by riboflavin kinase / FMN adenylyltransferase: DBX24_01425.

[Reaction sequence 8 (genes listed for only part of it)]
1. Chorismate <=> Isochorismate. Reaction R01717. No gene is listed for this step.
2. Isochorismate => 2-Succinyl-5-enolpyruvyl-6-hydroxy-3-cyclohexene-1-carboxylate. Isochorismate + 2-Oxoglutarate <=> 2-Succinyl-5-enolpyruvyl-6-hydroxy-3-cyclohexene-1-carboxylate + CO2 (R08165, EC 2.2.1.9). Catalysed by 2-succinyl-5-enolpyruvyl-6-hydroxy-3-cyclohexene-1-carboxylate synthase: menD (DBX24_06345).
3. 2-Succinyl-5-enolpyruvyl-6-hydroxy-3-cyclohexene-1-carboxylate => (1R,6R)-6-Hydroxy-2-succinylcyclohexa-2,4-diene-1-carboxylate. Reaction R08166. No gene is listed for this step.
4. (1R,6R)-6-Hydroxy-2-succinylcyclohexa-2,4-diene-1-carboxylate => 2-Succinylbenzoate. 2-Succinylbenzoate + H2O <=> (1R,6R)-6-Hydroxy-2-succinylcyclohexa-2,4-diene-1-carboxylate (R04031, EC 4.2.1.113). Catalysed by o-succinylbenzoate synthase: DBX24_06065.
5. 2-Succinylbenzoate => 2-Succinylbenzoyl-CoA. ATP + 2-Succinylbenzoate + CoA <=> AMP + Diphosphate + 2-Succinylbenzoyl-CoA (R04030, EC 6.2.1.26). Catalysed by o-succinylbenzoate---CoA ligase: DBX24_05925.
6. 2-Succinylbenzoyl-CoA => 1,4-Dihydroxy-2-naphthoyl-CoA. 2-Succinylbenzoyl-CoA <=> 1,4-Dihydroxy-2-naphthoyl-CoA + H2O (R07263, EC 4.1.3.36). Catalysed by naphthoate synthase: DBX24_07485.
7. 1,4-Dihydroxy-2-naphthoyl-CoA => 1,4-Dihydroxy-2-naphthoate. 1,4-Dihydroxy-2-naphthoyl-CoA + H2O <=> 1,4-Dihydroxy-2-naphthoate + CoA (R07262, EC 3.1.2.28). Catalysed by 1,4-dihydroxy-2-naphthoyl-CoA hydrolase: DBX24_08660.
8. 1,4-Dihydroxy-2-naphthoate + all-trans-Polyprenyl diphosphate => Demethylmenaquinol. all-trans-Polyprenyl diphosphate + 1,4-Dihydroxy-2-naphthoate <=> Demethylmenaquinol + Diphosphate + CO2 (R10757, EC 2.5.1.74). Catalysed by 1,4-dihydroxy-2-naphthoate polyprenyltransferase: menA (DBX24_07035).
9. Demethylmenaquinol => Menaquinol. Demethylmenaquinol + S-Adenosyl-L-methionine <=> Menaquinol + S-Adenosyl-L-homocysteine (R09736, EC 2.1.1.163). Catalysed by demethylmenaquinone methyltransferase / 2-methoxy-6-polyprenyl-1,4-benzoquinol methylase: ubiE (DBX24_08610).

[Reaction sequence 9 (genes listed for only part of it)]
1. Malonyl-[acyl-carrier protein] => Malonyl-[acp] methyl ester. Reaction R09543. No gene is listed for this step.
2. Malonyl-[acp] methyl ester => 3-Ketoglutaryl-[acp] methyl ester. Malonyl-[acp] methyl ester + Malonyl-[acyl-carrier protein] <=> 3-Ketoglutaryl-[acp] methyl ester + CO2 + Acyl-carrier protein (R10115, EC 2.3.1.179). Catalysed by 3-oxoacyl-[acyl-carrier-protein] synthase II: fabF (DBX24_03110).
3. 3-Ketoglutaryl-[acp] methyl ester => 3-Hydroxyglutaryl-[acp] methyl ester. 3-Ketoglutaryl-[acp] methyl ester + NADPH + H+ <=> 3-Hydroxyglutaryl-[acp] methyl ester + NADP+ (R10116, EC 1.1.1.100). Catalysed by 3-oxoacyl-[acyl-carrier protein] reductase: fabG (DBX24_04115).
4. 3-Hydroxyglutaryl-[acp] methyl ester => Enoylglutaryl-[acp] methyl ester. Reaction R10117. No gene is listed for this step.
5. Enoylglutaryl-[acp] methyl ester => Glutaryl-[acp] methyl ester. Enoylglutaryl-[acp] methyl ester + NADPH + H+ <=> Glutaryl-[acp] methyl ester + NADP+ (R10118, EC 1.3.1.10). Catalysed by enoyl-[acyl-carrier protein] reductase I: DBX24_00690.
6. Glutaryl-[acp] methyl ester => 3-Ketopimeloyl-[acp] methyl ester. Glutaryl-[acp] methyl ester + Malonyl-[acyl-carrier protein] <=> 3-Ketopimeloyl-[acp] methyl ester + CO2 + Acyl-carrier protein (R10119, EC 2.3.1.179). Catalysed by 3-oxoacyl-[acyl-carrier-protein] synthase II: fabF.
7. 3-Ketopimeloyl-[acp] methyl ester => 3-Hydroxypimeloyl-[acp] methyl ester. 3-Ketopimeloyl-[acp] methyl ester + NADPH + H+ <=> 3-Hydroxypimeloyl-[acp] methyl ester + NADP+ (R10120, EC 1.1.1.100). Catalysed by 3-oxoacyl-[acyl-carrier protein] reductase: fabG.
8. 3-Hydroxypimeloyl-[acp] methyl ester => Enoylpimeloyl-[acp] methyl ester. Reaction R10121. No gene is listed for this step.
9. Enoylpimeloyl-[acp] methyl ester => Pimeloyl-[acyl-carrier protein] methyl ester. Enoylpimeloyl-[acp] methyl ester + NADPH + H+ <=> Pimeloyl-[acyl-carrier protein] methyl ester + NADP+ (R10122, EC 1.3.1.10). Catalysed by enoyl-[acyl-carrier protein] reductase I: DBX24_00690.
10. Pimeloyl-[acyl-carrier protein] methyl ester => Pimeloyl-[acyl-carrier protein]. Reaction R09725. No gene is listed for this step.

[Reaction sequence 10 (genes listed for only part of it)]
1. L-Valine <=> 3-Methyl-2-oxobutanoic acid. L-Valine + 2-Oxoglutarate <=> 3-Methyl-2-oxobutanoic acid + L-Glutamate (R01214, EC 2.6.1.42). Catalysed by branched-chain amino acid aminotransferase: DBX24_07945.
2. 3-Methyl-2-oxobutanoic acid => 2-Dehydropantoate. 5,10-Methylenetetrahydrofolate + 3-Methyl-2-oxobutanoic acid + H2O <=> Tetrahydrofolate + 2-Dehydropantoate (R01226, EC 2.1.2.11). Catalysed by 3-methyl-2-oxobutanoate hydroxymethyltransferase: panB (DBX24_03950).
3. 2-Dehydropantoate => (R)-Pantoate. Reaction R02472. No gene is listed for this step.
4. New starting compound: L-Aspartate => beta-Alanine. L-Aspartate <=> beta-Alanine + CO2 (R00489, EC 4.1.1.11). Catalysed by aspartate 1-decarboxylase: DBX24_00215.
5. (R)-Pantoate + beta-Alanine => Pantothenate. ATP + (R)-Pantoate + beta-Alanine <=> AMP + Diphosphate + Pantothenate (R02473, EC 6.3.2.1). Catalysed by pantoate--beta-alanine ligase: DBX24_01045.

[Reaction sequence 11 (genes listed for only part of it)]
1. Tetrahydrofolate => 5,10-Methylenetetrahydrofolate. 5,10-Methylenetetrahydrofolate + Glycine + H2O <=> Tetrahydrofolate + L-Serine (R00945, EC 2.1.2.1). Catalysed by glycine hydroxymethyltransferase: DBX24_07325.
2. 5,10-Methylenetetrahydrofolate <=> 5,10-Methenyltetrahydrofolate. 5,10-Methylenetetrahydrofolate + NADP+ <=> 5,10-Methenyltetrahydrofolate + NADPH (R01220, EC 1.5.1.5). Catalysed by methylenetetrahydrofolate dehydrogenase (NADP+) / methenyltetrahydrofolate cyclohydrolase: DBX24_05100.
3. 5,10-Methenyltetrahydrofolate <=> 10-Formyltetrahydrofolate. 5,10-Methenyltetrahydrofolate + H2O <=> 10-Formyltetrahydrofolate + H+ (R01655, EC 3.5.4.9). Catalysed by methylenetetrahydrofolate dehydrogenase (NADP+) / methenyltetrahydrofolate cyclohydrolase: DBX24_05100.
4. 10-Formyltetrahydrofolate => Tetrahydrofolate. Reaction R00943. No gene is listed for this step.

[Further reactions]
Hydrogenobyrinate a,c diamide => Cob(II)yrinate a,c diamide. Hydrogenobyrinate a,c diamide + Cobalt ion + ATP + H2O <=> Cob(II)yrinate a,c diamide + Orthophosphate + ADP + H+ (R05227, EC 6.6.1.2). Catalysed by cobaltochelatase CobN: DBX24_01600.
Thiamin monophosphate => Thiamin diphosphate. ATP + Thiamin monophosphate <=> ADP + Thiamin diphosphate (R00617, EC 2.7.4.16). Catalysed by thiamine-monophosphate kinase: thiL (DBX24_04455).
2-Methoxy-6-all-trans-polyprenyl-1,4-benzoquinol => 5-Methoxy-2-methyl-3-(all-trans-polyprenyl)benzene-1,4-diol. S-Adenosyl-L-methionine + 2-Methoxy-6-all-trans-polyprenyl-1,4-benzoquinol <=> S-Adenosyl-L-homocysteine + 5-Methoxy-2-methyl-3-(all-trans-polyprenyl)benzene-1,4-diol (R09737, EC 2.1.1.201). Catalysed by demethylmenaquinone methyltransferase / 2-methoxy-6-polyprenyl-1,4-benzoquinol methylase: ubiE.
Coproporphyrin III => Fe-coproporphyrin III. Fe-coproporphyrin III + 2 H+ <=> Coproporphyrin III + Fe2+ (R11329, EC 4.99.1.9). Catalysed by protoporphyrin/coproporphyrin ferrochelatase: DBX24_04970.
Nicotinate D-ribonucleotide => Deamino-NAD+. ATP + Nicotinate D-ribonucleotide <=> Diphosphate + Deamino-NAD+ (R03005, EC 2.7.7.18). Catalysed by nicotinate-nucleotide adenylyltransferase: DBX24_01735.
Deamino-NAD+ => NAD+. ATP + Deamino-NAD+ + Ammonia <=> AMP + Diphosphate + NAD+ (R00189, EC 6.3.1.5). Catalysed by NAD+ synthase: nadE (DBX24_06125).
D-Fructose 6-phosphate => D-Mannose 6-phosphate. D-Mannose 6-phosphate <=> D-Fructose 6-phosphate (R00772, EC 5.3.1.8). Catalysed by mannose-6-phosphate isomerase: DBX24_07265.
UDP-glucose => UDP-glucuronate. UDP-glucose + H2O + 2 NAD+ <=> UDP-glucuronate + 2 NADH + 2 H+ (R00286, EC 1.1.1.22). Catalysed by UDPglucose 6-dehydrogenase: DBX24_07380.
2-Oxo-3-hydroxy-4-phosphobutanoate <=> O-Phospho-4-hydroxy-L-threonine. O-Phospho-4-hydroxy-L-threonine + 2-Oxoglutarate <=> 2-Oxo-3-hydroxy-4-phosphobutanoate + L-Glutamate (R05085, EC 2.6.1.52). Catalysed by phosphoserine aminotransferase: serC (DBX24_01125).
3-Amino-2-oxopropyl phosphate => Pyridoxine phosphate. 3-Amino-2-oxopropyl phosphate + 1-Deoxy-D-xylulose 5-phosphate <=> Pyridoxine phosphate + Orthophosphate + 2 H2O (R05838, EC 2.6.99.2). Catalysed by pyridoxine 5-phosphate synthase: DBX24_07205.
Pyridoxine phosphate => Pyridoxal phosphate. Pyridoxine phosphate + Oxygen <=> Hydrogen peroxide + Pyridoxal phosphate (R00278, EC 1.4.3.5). Catalysed by pyridoxamine 5'-phosphate oxidase: pdxH (DBX24_01930).
Thiamin monophosphate => Thiamine. Thiamin monophosphate + H2O <=> Thiamine + Orthophosphate (R02135, EC 3.1.3.1). Catalysed by alkaline phosphatase: DBX24_01620.
Thiamine => Thiamin diphosphate. ATP + Thiamine <=> AMP + Thiamin diphosphate (R00619, EC 2.7.6.2). Catalysed by thiamine pyrophosphokinase: DBX24_01430.
L-Glutamine => Carbamoyl phosphate. 2 ATP + L-Glutamine + HCO3- + H2O <=> 2 ADP + Orthophosphate + L-Glutamate + Carbamoyl phosphate (R00575, EC 6.3.5.5). Catalysed by carbamoyl-phosphate synthase large subunit: carB (DBX24_08305); carbamoyl-phosphate synthase small subunit: carA (DBX24_08280).
Carbamoyl phosphate => N-Carbamoyl-L-aspartate. Carbamoyl phosphate + L-Aspartate <=> Orthophosphate + N-Carbamoyl-L-aspartate (R01397, EC 2.1.3.2). Catalysed by aspartate carbamoyltransferase catalytic subunit: DBX24_08275.
N-Carbamoyl-L-aspartate => (S)-Dihydroorotate. (S)-Dihydroorotate + H2O <=> N-Carbamoyl-L-aspartate (R01993, EC 3.5.2.3). Catalysed by dihydroorotase: DBX24_02050.
(S)-Dihydroorotate => Orotate. (S)-Dihydroorotate + Quinone <=> Orotate + Hydroquinone (R01868, EC 1.3.5.2). Catalysed by dihydroorotate dehydrogenase: DBX24_03555.
Orotate + 5-Phospho-alpha-D-ribose 1-diphosphate => Orotidine 5'-phosphate. Orotidine 5'-phosphate + Diphosphate <=> Orotate + 5-Phospho-alpha-D-ribose 1-diphosphate (R01870, EC 2.4.2.10). Catalysed by uridine monophosphate synthetase: DBX24_01140.
Orotidine 5'-phosphate => UMP. Orotidine 5'-phosphate <=> UMP + CO2 (R00965, EC 4.1.1.23). Catalysed by uridine monophosphate synthetase: DBX24_01140.
GTP => (8S)-3',8-Cyclo-7,8-dihydroguanosine 5'-triphosphate. GTP + S-Adenosyl-L-methionine + Reduced acceptor <=> (8S)-3',8-Cyclo-7,8-dihydroguanosine 5'-triphosphate + 5'-Deoxyadenosine + L-Methionine + Acceptor (R09394, EC 4.1.99.22). Catalysed by GTP 3',8-cyclase: moaA (DBX24_09110).
Chorismate => 4-Amino-4-deoxychorismate. Chorismate + L-Glutamine <=> 4-Amino-4-deoxychorismate + L-Glutamate (R01716, EC 2.6.1.85). Catalysed by para-aminobenzoate synthetase component I: DBX24_03545.
4-Amino-4-deoxychorismate => 4-Aminobenzoate. 4-Amino-4-deoxychorismate <=> 4-Aminobenzoate + Pyruvate (R05553, EC 4.1.3.38). Catalysed by 4-amino-4-deoxychorismate lyase: DBX24_03540.
GTP => 7,8-Dihydroneopterin 3'-triphosphate. GTP + H2O <=> 7,8-Dihydroneopterin 3'-triphosphate + Formate (R00424, EC 3.5.4.16). Catalysed by GTP cyclohydrolase IA: folE.
7,8-Dihydroneopterin 3'-triphosphate => 6-Pyruvoyltetrahydropterin. 7,8-Dihydroneopterin 3'-triphosphate <=> 6-Pyruvoyltetrahydropterin + Triphosphate (R04286, EC 4.2.3.12). Catalysed by 6-pyruvoyltetrahydropterin/6-carboxytetrahydropterin synthase: DBX24_02720.
NAD+ => NADP+. ATP + NAD+ <=> ADP + NADP+ (R00104, EC 2.7.1.23). Catalysed by NAD+ kinase: DBX24_04550.
Dihydrofolate <=> Folate. Dihydrofolate + NAD+ <=> Folate + NADH + H+ (R02235, EC 1.5.1.3). Catalysed by dihydrofolate reductase: DBX24_08345.
Folate => Tetrahydrofolate. Tetrahydrofolate + 2 NAD+ <=> Folate + 2 NADH + 2 H+ (R00937, EC 1.5.1.3). Catalysed by dihydrofolate reductase: DBX24_08345.
Tetrahydrofolate <=> THF-L-glutamate. ATP + Tetrahydrofolate + L-Glutamate <=> ADP + Orthophosphate + THF-L-glutamate (R00942, EC 6.3.2.17). Catalysed by dihydrofolate synthase / folylpolyglutamate synthase: DBX24_05005.
Folate => Tetrahydrofolate. Tetrahydrofolate + 2 NADP+ <=> Folate + 2 NADPH + 2 H+ (R00940, EC 1.5.1.3). Catalysed by dihydrofolate reductase: DBX24_08345.
Dihydrofolate <=> Folate. Dihydrofolate + NADP+ <=> Folate + NADPH + H+ (R02236, EC 1.5.1.3). Catalysed by dihydrofolate reductase: DBX24_08345.
UDP-glucuronate <=> UDP-D-galacturonate (R01385, EC 5.1.3.6). Catalysed by UDP-glucuronate 4-epimerase: DBX24_06275.
Enzyme N6-(dihydrolipoyl)lysine <=> Enzyme N6-(lipoyl)lysine. Enzyme N6-(dihydrolipoyl)lysine + NAD+ <=> Enzyme N6-(lipoyl)lysine + NADH + H+ (R07618, EC 1.8.1.4). Catalysed by dihydrolipoyl dehydrogenase: lpdA (DBX24_02130), lpdA (DBX24_07740).
L-Methionine => S-Adenosyl-L-methionine. Orthophosphate + Diphosphate + S-Adenosyl-L-methionine <=> ATP + L-Methionine + H2O (R00177, EC 2.5.1.6). Catalysed by S-adenosylmethionine synthetase: DBX24_05575.
Nicotinamide => Nicotinate. Nicotinamide + H2O <=> Nicotinate + Ammonia (R01268, EC 3.5.1.19). Catalysed by nicotinamidase/pyrazinamidase: pncA (DBX24_06705).
Nicotinate => Nicotinate D-ribonucleotide. Nicotinate D-ribonucleotide + Diphosphate + ADP + Orthophosphate <=> Nicotinate + 5-Phospho-alpha-D-ribose 1-diphosphate + ATP + H2O + H+ (R01724, EC 6.3.4.21). Catalysed by nicotinate phosphoribosyltransferase: pncB (DBX24_04350).
L-Cysteine => [Enzyme]-S-sulfanylcysteine. [Enzyme]-cysteine + L-Cysteine <=> [Enzyme]-S-sulfanylcysteine + L-Alanine (R07460, EC 2.8.1.7). Catalysed by cysteine desulfurase: DBX24_09220.
7,8-Dihydrobiopterin => Tetrahydrobiopterin. Tetrahydrobiopterin + NADP+ <=> 7,8-Dihydrobiopterin + NADPH + H+ (R11765, EC 1.5.1.3). Catalysed by dihydrofolate reductase: DBX24_08345.
THF-polyglutamate <=> THF-polyglutamate. ATP + THF-polyglutamate(n) + L-Glutamate <=> ADP + Orthophosphate + THF-polyglutamate(n+1) (R04241, EC 6.3.2.17). Catalysed by dihydrofolate synthase / folylpolyglutamate synthase: DBX24_05005.

The pathway described above: Biosynthesis of cofactors - Bergeyella cardium
KEGG pathway bcad01240
Class: Pathway map

[Modules complete in this genome]
Tetrahydrofolate biosynthesis, GTP => THF (M00126)
Adenine ribonucleotide biosynthesis, IMP => ADP,ATP (M00049)
Pyrimidine ribonucleotide biosynthesis, UMP => UDP/UTP,CDP/CTP (M00052)
Coenzyme A biosynthesis, pantothenate => CoA (M00120)
Lipoic acid biosynthesis, plants and bacteria, octanoyl-ACP => dihydrolipoyl-E2/H (M00881)
